Tyrosine metabolism in Candidatus Kinetoplastibacterium crithidii TCC036E
Subsystem of Path2Models BMID000000142795, a genome-scale metabolic model of Candidatus Kinetoplastibacterium crithidii TCC036E. It holds 4 reactions and 4 genes.
The model assigns no subsystems; reactions are grouped by the KEGG pathway of their KEGG reaction, so a group may be only a fragment of its pathway. Arrows are two-way because the pipeline did not curate directions.

1. 3,4-dihydroxyphenylethyleneglycol:NAD+ oxidoreductase, EC 1.1.1.1
   3,4-dihydroxyphenylethyleneglycol + NAD(+) <=> H(+) + NADH(2-) + 3,4-dihydroxymandelaldehyde  (intracellular)
   Genes: CDEE_0616

2. L-tyrosine:2-oxoglutarate aminotransferase, EC 2.6.1.1, 2.6.1.5, 2.6.1.57, 2.6.1.9
   2-oxoglutarate + L-tyrosine zwitterion <=> 3-(4-hydroxyphenyl)pyruvate + L-glutamate  (intracellular)
   Genes: CDEE_0235 or CDEE_0714 or CDEE_0492

3. L-Tyrosine:oxygen oxidoreductase (deaminating), EC 1.4.3.2
   H(+) + H2O + dioxygen + L-tyrosine zwitterion <=> H(+) + NH4(+) + 3-(4-hydroxyphenyl)pyruvate + hydrogen peroxide  (intracellular)
   Genes: CDEE_0235 or CDEE_0492 or CDEE_0714

4. L-tyrosine:pyruvate aminotransferase, EC 2.6.1.58
   pyruvate + L-tyrosine zwitterion <=> 3-(4-hydroxyphenyl)pyruvate + L-alanine zwitterion  (intracellular)
   Genes: CDEE_0235 or CDEE_0492 or CDEE_0714

Genes: CDEE_0616, CDEE_0235, CDEE_0714, CDEE_0492